One subsystem of 2013020.0 (lanl/friendlyNets), a genome-scale metabolic model of Bifidobacterium sp. N4G05: 17 reactions and 14 genes.
The model file names no subsystems; reactions are grouped by the subsystem or pathway that their identifiers have in BiGG, VMH, KEGG or MetaCyc, so a group may be only a fragment of its pathway.

1. Creatinine iminohydrolase, EC 3.5.4.1, 3.5.4.21
   Creatinine + H2O + H+ ⇌ N-Methylhydantoin + NH3  (cytosol)
   Genes: WP_099595435.1

2. N2-Acetyl-L-ornithine:2-oxoglutarate aminotransferase, EC 2.6.1.11
   2-Oxoglutarate + N-Acetylornithine ⇌ 2-Acetamido-5-oxopentanoate + L-Glutamate  (cytosol)
   Genes: WP_099595887.1

3. ATP:L-glutamate 5-phosphotransferase, EC 2.7.2.11
   L-Glutamate + ATP → L-Glutamyl 5-phosphate + ADP  (cytosol)
   Genes: WP_099594876.1

4. L-glutamate-5-semialdehyde:NADP+ 5-oxidoreductase (phosphorylating), EC 1.2.1.41
   NADPH + H+ + L-Glutamyl 5-phosphate → L-Glutamate5-semialdehyde + NADP + Phosphate  (cytosol)
   Genes: WP_099595642.1

5. L-glutamate 5-semialdehyde dehydratase (spontaneous)
   L-Glutamate5-semialdehyde → H2O + H+ + 1-Pyrroline-5-carboxylate  (cytosol)

6. L-Proline:NADP+ 5-oxidoreductase, EC 1.5.1.2
   NADP + L-Proline ⇌ 1-Pyrroline-5-carboxylate + NADPH + 2 H+  (cytosol)
   Genes: WP_099595405.1

7. L-Proline:NAD+ 5-oxidoreductase, EC 1.5.1.2
   NAD + L-Proline ⇌ NADH + 2 H+ + 1-Pyrroline-5-carboxylate  (cytosol)
   Genes: WP_099595405.1

8. Acetyl-CoA:L-glutamate N-acetyltransferase, EC 2.3.1.1
   Acetyl-CoA + L-Glutamate → N-Acetyl-L-glutamate + CoA + H+  (cytosol)
   Genes: WP_099571198.1 or WP_099594972.1 or WP_099594765.1 or WP_012577972.1 or WP_099595531.1

9. N2-Acetyl-L-ornithine:L-glutamate N-acetyltransferase, EC 2.3.1.35
   N-Acetylornithine + L-Glutamate ⇌ Ornithine + N-Acetyl-L-glutamate  (cytosol)
   Genes: WP_099571198.1

10. N2-Acetyl-L-ornithine amidohydrolase, EC 3.5.1.14, 3.5.1.16
   H2O + N-Acetylornithine ⇌ Acetate + Ornithine  (cytosol)
   Genes: WP_099595897.1

11. N-acetyl-L-citrulline amidohydrolase, EC 3.5.1.16
   N-Acetyl-L-citrulline + H2O ⇌ Acetate + Citrulline  (cytosol)
   Genes: WP_099595897.1

12. Carbamoyl-phosphate:L-ornithine carbamoyltransferase, EC 2.1.3.3
   Ornithine + Carbamoylphosphate → Phosphate + H+ + Citrulline  (cytosol)
   Genes: WP_099595886.1

13. L-ornithine carboxy-lyase (putrescine-forming), EC 4.1.1.17
   Ornithine + H+ → CO2 + Putrescine  (cytosol)

14. carboxyspermidine:NADP+ oxidoreductase, EC 1.5.1.-, 1.5.1.43
   NADPH + H+ + Putrescine + L-Aspartate4-semialdehyde → H2O + NADP + (2S)-2-amino-5-[(3-aminopropyl)amino]pentanoate  (cytosol)

15. carboxyspermidine carboxy-lyase (spermidine-forming), EC 4.1.1.-, 4.1.1.96
   (2S)-2-amino-5-[(3-aminopropyl)amino]pentanoate + H+ → CO2 + Spermidine  (cytosol)

16. ATP:N-acetyl-L-glutamate 5-phosphotransferase, EC 2.7.2.8
   ATP + N-Acetyl-L-glutamate ⇌ n-acetylglutamyl-phosphate + ADP  (cytosol)
   Genes: WP_065435325.1

17. N-acetyl-L-glutamate-5-semialdehyde:NADP+ 5-oxidoreductase (phosphrylating), EC 1.2.1.38
   NADPH + H+ + n-acetylglutamyl-phosphate → NADP + Phosphate + 2-Acetamido-5-oxopentanoate  (cytosol)
   Genes: WP_099595888.1

Subsystem: Arginine and proline metabolism